YL2 (AGStecher/OMM12-Resource): dipicolinate biosynthesis
Organism: Bifidobacterium animalis
3 reactions and 2 genes.

1. ATP:L-aspartate 4-phosphotransferase (rxn00337_c0), EC 2.7.2.4
   ATP + L-Aspartate <=> ADP + 4-Phospho-L-aspartate  (cytosol)
   KEGG R00480; MetaNetX MNXR96085

2. L-Aspartate-4-semialdehyde:NADP+ oxidoreductase (phosphorylating) (rxn01643_c0), EC 1.2.1.11
   Phosphate + NADP + L-Aspartate4-semialdehyde <=> H+ + NADPH + 4-Phospho-L-aspartate  (cytosol)
   Genes: QQQ89736_1
   KEGG R02291; MetaNetX MNXR96039

3. L-Aspartate-4-semialdehyde hydro-lyase (adding pyruvate and cyclizing) (rxn01644_c0), EC 4.3.3.7, 4.2.1.52
   Pyruvate + L-Aspartate4-semialdehyde => H+ + H2O + (2S,4S)-4-Hydroxy-2,3,4,5-tetrahydrodipicolinate  (cytosol)
   Genes: QQQ90682_1